D-Amino acid metabolism - Herbaspirillum seropedicae Z67
KEGG pathway hsz00470
Organism: Herbaspirillum seropedicae Z67 (Prokaryotes > Bacteria > Betaproteobacteria > Herbaspirillum)
Derived from the reference map by orthology, which does not show that the pathway is active here.
Class: Metabolism > Metabolism of other amino acids

Reactions
* 2,5-Dioxopentanoate => 2-Oxoglutarate. 2,5-Dioxopentanoate + NADP+ + H2O <=> 2-Oxoglutarate + NADPH + H+ (R00264, EC 1.2.1.26). Catalysed by 2,5-dioxopentanoate dehydrogenase: ACP92_00730.
* D-Arginine => 5-Guanidino-2-oxopentanoate. D-Arginine + Acceptor + H2O <=> 5-Guanidino-2-oxopentanoate + Ammonia + Reduced acceptor (R11018, EC 1.4.99.6). Catalysed by D-arginine dehydrogenase: ACP92_21860.
* D-Ornithine <=> 5-Amino-2-oxopentanoic acid. D-Ornithine + 2-Oxo acid <=> 5-Amino-2-oxopentanoic acid + D-Amino acid (R02459, EC 2.6.1.21). Catalysed by D-alanine transaminase: ACP92_23885.
* D-Arginine <=> 5-Guanidino-2-oxopentanoate. D-Arginine + 2-Oxo acid <=> 5-Guanidino-2-oxopentanoate + D-Amino acid (R02924, EC 2.6.1.21). Catalysed by D-alanine transaminase: ACP92_23885.
* L-Alanine <=> D-Alanine (R00401, EC 5.1.1.1). Catalysed by alanine racemase: ACP92_10730, ACP92_19740.
* D-Alanine <=> Pyruvate. D-Alanine + 2-Oxoglutarate <=> Pyruvate + D-Glutamate (R01148, EC 2.6.1.21). Catalysed by D-alanine transaminase: ACP92_23885.
* D-Alanine => D-Alanyl-D-alanine. ATP + 2 D-Alanine <=> ADP + Orthophosphate + D-Alanyl-D-alanine (R01150, EC 6.3.2.4). Catalysed by D-alanine-D-alanine ligase: ACP92_01675.
* D-Alanine <=> Pyruvate. D-Amino acid + Pyruvate <=> 2-Oxo acid + D-Alanine (R01344, EC 2.6.1.21). Catalysed by D-alanine transaminase: ACP92_23885.
* D-Glutamine => D-Glutamate. D-Glutamine + H2O <=> D-Glutamate + Ammonia (R01579, EC 3.5.1.2, 3.5.1.38). Catalysed by glutaminase: ACP92_04145; glutamin-(asparagin-)ase: ACP92_07245.
* D-Glutamate => UDP-N-acetylmuramoyl-L-alanyl-D-glutamate. ATP + UDP-N-acetylmuramoyl-L-alanine + D-Glutamate <=> ADP + Orthophosphate + UDP-N-acetylmuramoyl-L-alanyl-D-glutamate (R02783, EC 6.3.2.9). Catalysed by UDP-N-acetylmuramoylalanine--D-glutamate ligase: ACP92_01655.
* L-Glutamate <=> D-Glutamate (R00260, EC 5.1.1.3). Catalysed by glutamate racemase: ACP92_07745.
* D-Serine <=> Pyruvate. D-Serine <=> Pyruvate + Ammonia (R00221, EC 4.3.1.18). Catalysed by D-serine dehydratase: ACP92_08710.
* D-Phenylalanine => Phenylpyruvate. D-Phenylalanine + H2O + Quinone <=> Phenylpyruvate + Ammonia + Hydroquinone (R01374, EC 1.4.5.1). Catalysed by D-amino-acid dehydrogenase: ACP92_01605, ACP92_07265, ACP92_08365, ACP92_11175, ACP92_22935.
* D-Phenylalanine <=> Phenylpyruvate. D-Phenylalanine + 2-Oxoglutarate <=> Phenylpyruvate + D-Glutamate (R01582, EC 2.6.1.21). Catalysed by D-alanine transaminase: ACP92_23885.
* L-Proline <=> D-Proline (R01255, EC 5.1.1.4). Catalysed by proline racemase: ACP92_00870.
* LL-2,6-Diaminoheptanedioate <=> meso-2,6-Diaminoheptanedioate (R02735, EC 5.1.1.7). Catalysed by diaminopimelate epimerase: ACP92_21435.
* meso-2,6-Diaminoheptanedioate => L-Lysine. meso-2,6-Diaminoheptanedioate <=> L-Lysine + CO2 (R00451, EC 4.1.1.20). Catalysed by diaminopimelate decarboxylase: ACP92_00950, ACP92_13675.
* D-Lysine => 6-Amino-2-oxohexanoate. D-Lysine + 2-Oxo acid <=> 6-Amino-2-oxohexanoate + D-Amino acid (R02851, EC 2.6.1.21). Catalysed by D-alanine transaminase: ACP92_23885.
